One subsystem of SRR9274992.asm1 (Gibbons-Lab/2021_microbiome_course_data), a genome-scale metabolic model of an organism or community that the file does not name: 15 reactions and 15 genes.
The model file names no subsystems; reactions are grouped by the subsystem or pathway that their identifiers have in BiGG, VMH, KEGG or MetaCyc, so a group may be only a fragment of its pathway.

- AMP + Inorganic triphosphate ⇌ ADP + Diphosphate in the cytosol. Adenylate kinase (Inorganic triphosphate) (EC 2.7.4.3), encoded by k141_30_27. MetaNetX MNXR95451.
- AMP + Inorganic triphosphate ⇌ ADP + Diphosphate in the cytosol. Adenylate kinase (Inorganic triphosphate), encoded by k141_30_27.
- ADPribose + H2O → AMP + Alpha-D-Ribose 5-phosphate + 2 H+ in the cytosol. ADPribose diphosphatase, encoded by k141_49_7.
- 5-amino-1-(5-phospho-D-ribosyl)imidazole + ATP + Bicarbonate → 5-amino-1-(5-phospho-D-ribosyl)imidazole-4-carboxylate + ADP + H+ + Phosphate in the cytosol. NCAIR synthetase and NCAIR mutase, encoded by k141_49_150 and k141_49_151.
- L-Aspartate + Carbamoyl phosphate → N-Carbamoyl-L-aspartate + H+ + Phosphate in the cytosol. Aspartate carbamoyltransferase, encoded by k141_40_23.
- ATP + Pyridoxamine → ADP + Pyridoxamine 5'-phosphate + H+ in the cytosol. ATP pyridoxal 5'-phosphotransferase, encoded by k141_43_68.
- Cytidine + DTTP ⇌ CMP + DTDP + H+ in the cytosol. DTTP cytidine 5'-phosphotransferase, no gene assigned.
- DTTP + NAD+ ⇌ DTDP + NADP+ + H+ in the cytosol. NAD kinase dTTP, encoded by k141_49_67.
- ATP + Ammonium + UTP → ADP + CTP + 2 H+ + Phosphate in the cytosol. CTP synthase  NH3 (EC 6.3.4.2), encoded by k141_29_27. Rhea 16597, 16598; KEGG R00571; MetaNetX MNXR96944.
- (S)-Dihydroorotate + NAD+ → H+ + NADH + Orotate in the cytosol. Dihydoorotic acid dehydrogenase NAD, encoded by k141_40_27 and k141_40_28.
- ATP + Deoxyribose → 2-Deoxy-D-ribose 5-phosphate + ADP + H+ in the cytosol. Deoxyribokinase, encoded by k141_26_87.
- ATP + L-Glutamate + TRNA (Glu) → AMP + L-Glutamyl-tRNA(Glu) + Diphosphate in the cytosol. Glutamyl-tRNA synthetase, encoded by k141_53_2.
- 5-Methylcytosine + H2O + H+ → Ammonium + Thymine in the cytosol. 5-Methylcytosine aminohydrolase (EC 3.5.4.1), encoded by k141_26_25 or k141_5_25. Rhea 30759, 30760; KEGG R01411; MetaNetX MNXR101425.
- Inosine + Phosphate ⇌ Hypoxanthine + Alpha-D-Ribose 1-phosphate in the cytosol. Purine-nucleoside phosphorylase (Inosine), no gene assigned.
- Cytidine + ITP → CMP + IDP + H+ in the cytosol. ITP cytidine 5'-phosphotransferase, encoded by k141_49_221.

Subsystem: Nucleotide Metabolism